One subsystem of AGORA2 Enterobacter nov ERR2221354, a genome-scale metabolic model of Enterobacter nov ERR2221354, version 2.01: 13 reactions and 11 genes.

1. Erythrose 4-phosphate dehydrogenase, EC 1.2.1.72
   D-Erythrose 4-phosphate + Water + Nicotinamide adenine dinucleotide ⇌ 4-Phospho-D-erythronate + 2 proton + Nicotinamide adenine dinucleotide - reduced  (cytosol)
   Genes: ERR2221354.contigs.RAST.CDS.1014 or ERR2221354.contigs.RAST.CDS.1902

2. Erythronate 4-phosphate (4per) dehydrogenase, EC 1.1.1.290
   4-Phospho-D-erythronate + Nicotinamide adenine dinucleotide ⇌ proton + Nicotinamide adenine dinucleotide - reduced + 2-Oxo-3-hydroxy-4-phosphobutanoate  (cytosol)
   Genes: ERR2221354.contigs.RAST.CDS.3576

3. O-Phospho-4-hydroxy-L-threonine:2-oxoglutarate aminotransferase, EC 2.6.1.52
   L-glutamate + 2-Oxo-3-hydroxy-4-phosphobutanoate ⇌ 2-Oxoglutarate + O-Phospho-4-hydroxy-L-threonine  (cytosol)
   Genes: ERR2221354.contigs.RAST.CDS.2689

4. 4-Hydroxy-L-threonine synthase, EC 4.2.3.1
   Water + O-Phospho-4-hydroxy-L-threonine → 4-Hydroxy-L-threonine + hydrogenphosphate  (cytosol)
   Genes: ERR2221354.contigs.RAST.CDS.2290

5. NAD-dependent threonine 4-phosphate dehydrogenase, EC 1.1.1.262
   Nicotinamide adenine dinucleotide + O-Phospho-4-hydroxy-L-threonine ⇌ 2-Amino-3-oxo-4-phosphonooxybutyrate + proton + Nicotinamide adenine dinucleotide - reduced  (cytosol)
   Genes: ERR2221354.contigs.RAST.CDS.2352 or ERR2221354.contigs.RAST.CDS.1599

6. pyridoxine 5-phosphate synthase, EC 2.6.99.2
   3-Amino-2-oxopropyl phosphate + 1-deoxy-D-xylulose 5-phosphate → 2 Water + proton + Pyridoxine 5-phosphate + hydrogenphosphate  (cytosol)
   Genes: ERR2221354.contigs.RAST.CDS.3407

7. Pyridoxine 5-Phosphate Oxidase, EC 1.4.3.5
   O2 + Pyridoxine 5-phosphate → Hydrogen peroxide + Pyridoxal 5-phosphate  (cytosol)
   Genes: ERR2221354.contigs.RAST.CDS.2615

8. pyridoxine 5-phosphate oxidase (anaerboic, EC 1.4.3.5
   Nicotinamide adenine dinucleotide + Pyridoxine 5-phosphate → proton + Nicotinamide adenine dinucleotide - reduced + Pyridoxal 5-phosphate  (cytosol)

9. Pyridoxine biosynthesis glutamine amidotransferase, EC 2.4.2.-
   Glyceraldehyde 3-phosphate + L-glutamine + D-ribulose 5-phosphate(2-) → L-glutamate + 3 Water + proton + hydrogenphosphate + Pyridoxal 5-phosphate  (cytosol)

10. Pyridoxamine Kinase, EC 2.7.1.35
   ATP + Pyridoxamine → ADP + proton + Pyridoxamine 5-phosphate  (cytosol)
   Genes: ERR2221354.contigs.RAST.CDS.3521 or ERR2221354.contigs.RAST.CDS.2617

11. Pyridoxamine 5-Phosphate Oxidase, EC 1.4.3.5
   Water + O2 + Pyridoxamine 5-phosphate → Hydrogen peroxide + Ammonium + Pyridoxal 5-phosphate  (cytosol)
   Genes: ERR2221354.contigs.RAST.CDS.2615

12. Pyridoxal Kinase, EC 2.7.1.35
   ATP + Pyridoxal → ADP + proton + Pyridoxal 5-phosphate  (cytosol)
   Genes: ERR2221354.contigs.RAST.CDS.2617 or ERR2221354.contigs.RAST.CDS.3521

13. Pyridoxine Kinase, EC 2.7.1.35
   ATP + Pyridoxine → ADP + proton + Pyridoxine 5-phosphate  (cytosol)
   Genes: ERR2221354.contigs.RAST.CDS.3521 or ERR2221354.contigs.RAST.CDS.2617

Subsystem: Vitamin B6 metabolism